One subsystem of GEM-MIT1002_RAST_SEED_model (C-CoMP-STC/GEM-mit1002), a genome-scale metabolic model of Alteromonas macleodii: 8 reactions and 10 genes.
The model file names no subsystems; reactions are grouped by the subsystem or pathway that their identifiers have in BiGG, VMH, KEGG or MetaCyc, so a group may be only a fragment of its pathway.

- Xylose ⇌ D-Lyxulose in the cytosol_0. D xylose aldose ketose isomerase (EC 5.3.1.5), encoded by MIT1002_03081 or MIT1002_03298.
- UTP + Glucose-1-phosphate → PPi + UDP-glucose in the cytosol_0. UTP:alpha-D-glucose-1-phosphate uridylyltransferase (EC 2.7.7.9), encoded by MIT1002_00981.
- H2O + 2 NAD + UDP-glucose ⇌ 2 NADH + 3 H+ + UDPglucuronate in the cytosol_0. UDP glucose NAD plus 6 oxidoreductase (EC 1.1.1.22), encoded by MIT1002_03556.
- NAD + 2-keto-3-deoxygluconate ⇌ NADH + H+ + 2,5-Diketo-3-deoxy-D-gluconate in the cytosol_0. 2-Dehydro-3-deoxy-D-gluconate:NAD+ 5-oxidoreductase (EC 1.1.1.125, 1.1.1.127), encoded by MIT1002_02424 or MIT1002_03304.
- D-Galacturonate ⇌ D-Tagaturonate in the cytosol_0. D Galacturonate aldose ketose isomerase (EC 5.3.1.12), encoded by MIT1002_02637 or MIT1002_02431.
- L-ribulose-5-phosphate ⇌ L-Xylulose 5-phosphate in the cytosol_0. L-ribulose-5-phosphate 3-epimerase (EC 5.-.-.-, 5.1.3.1, 5.1.3.22), encoded by MIT1002_00187.
- NAD + D-Mannonate ⇌ NADH + H+ + D-Fructuronate in the cytosol_0. D-Mannonate:NAD+ 5-oxidoreductase (EC 1.1.1.57), encoded by MIT1002_02432.
- Glucuronate ⇌ D-Fructuronate in the cytosol_0. D glucuronate aldose ketose isomerase (EC 5.3.1.12), encoded by MIT1002_02637 or MIT1002_02431.

Genes: MIT1002_03556, MIT1002_03081, MIT1002_03298, MIT1002_00981, MIT1002_02424, MIT1002_03304, MIT1002_02637, MIT1002_02431, MIT1002_00187, MIT1002_02432

Subsystem: Pentose and glucuronate interconversions